De Novo Triacylglycerol Biosynthesis TG(20:1(11Z)/16:0/18:2(9Z,12Z)) (SMP0022602, PW023477)

Organism: Homo sapiens
Category: Metabolite Pathway / Metabolic

Description:
A triglyceride (TG, triacylglycerol, TAG, or triacylglyceride) is an ester derived from glycerol and three fatty acids. Triglycerides are the main constituents of body fat in humans and other animals, as well as vegetable fat. They are also present in the blood to enable the bidirectional transference of adipose fat and blood glucose from the liver, and are a major component of human skin oils. (Wikipedia) De novo biosynthesis of triglycerides is also known as the phosphatidic acid pathway, and it is mainly associated with the liver and adipose tissue. All membrane-localized enzymes are coloured dark green in the image. First, dihydroxyacetone phosphate (or glycerone phosphate) from glycolysis is used by the cytosolic enzyme glycerol-3-phosphate dehydrogenase [NAD(+)] to synthesize sn-glycerol 3-phosphate. Second, the mitochondrial outer membrane enzyme glycerol-3-phosphate acyltransferase esterifies an acyl-group to the sn-1 position of sn-glycerol 3-phosphate to form 1-acyl-sn-glycerol 3-phosphate (lysophosphatidic acid or LPA). The next three steps are localized to the endoplasmic reticulum membrane. The enzyme 1-acyl-sn-glycerol-3-phosphate acyltransferase converts LPA into phosphatidic acid (1,2-diacyl-sn-glycerol 3-phosphate) by esterifying an acyl-group to the sn-2 position of the glycerol backbone. Next, magnesium-dependent phosphatidate phosphatase catalyzes the conversion of phosphatidic acid into diacylglycerol. Last, the enzyme diacylglycerol O-acyltransferase synthesizes triacylglycerol from diacylglycerol and a fatty acyl-CoA.

Proteins:
Glycerol-3-phosphate acyltransferase 1, mitochondrial (GPAM, Q9HCL2); Glycerol-3-phosphate dehydrogenase [NAD(+)], cytoplasmic (GPD1, P21695); 1-acyl-sn-glycerol-3-phosphate acyltransferase alpha (AGPAT1, Q99943); Diacylglycerol O-acyltransferase 1 (DGAT1, O75907); Phosphatidate phosphatase LPIN1 (LPIN1, Q14693)

Metabolites:
Coenzyme A; DG(20:1(11Z)/16:0/0:0); Dihydroxyacetone phosphate; Glycerol 3-phosphate; Gondoyl-CoA; Hydrogen Ion; LPA(20:1(11Z)/0:0); Linoleoyl-CoA; NAD; NADH; PA(20:1(11Z)/16:0); Palmityl-CoA; Phosphate; TG(20:1(11Z)/16:0/18:2(9Z,12Z)); Water

Reactions:
1. NADH + Dihydroxyacetone phosphate + Hydrogen Ion => NAD + Glycerol 3-phosphate; catalysed by Glycerol-3-phosphate dehydrogenase [NAD(+)], cytoplasmic (GPD1)
2. Gondoyl-CoA + Glycerol 3-phosphate => Coenzyme A + LPA(20:1(11Z)/0:0); catalysed by Glycerol-3-phosphate acyltransferase 1, mitochondrial (GPAM)
3. LPA(20:1(11Z)/0:0) + Palmityl-CoA => Coenzyme A + PA(20:1(11Z)/16:0); catalysed by 1-acyl-sn-glycerol-3-phosphate acyltransferase alpha (AGPAT1)
4. Water + PA(20:1(11Z)/16:0) => DG(20:1(11Z)/16:0/0:0) + Phosphate; catalysed by Phosphatidate phosphatase LPIN1 (LPIN1)
5. Linoleoyl-CoA + DG(20:1(11Z)/16:0/0:0) => Coenzyme A + TG(20:1(11Z)/16:0/18:2(9Z,12Z)); catalysed by Diacylglycerol O-acyltransferase 1 (DGAT1)

Linked pathways:
Glycolysis via Dihydroxyacetone phosphate

References:
PMID 18238778, PMID 21873652, PMID 16214399, PMID 8944226, PMID 24549054, PMID 7772607, PMID 14702039, PMID 17974005